Transport reactions in Homo sapiens (part 2 of 33)
Subsystem of ecModel_batch (SysBioChalmers/EnzymeConstrained_humanModels), a genome-scale metabolic model of Homo sapiens. It holds 8155 reactions and 606 genes.

233. HMR 0419
   (9Z,12Z,15Z,18Z)-TTA [cytosol] + ATP [cytosol] + H2O [cytosol] → (9Z,12Z,15Z,18Z)-TTA [extracellular] + ADP [cytosol] + H+ [cytosol] + Pi [cytosol]
   Genes: ABCA1

234. (No2)
   4.6296e-05 prot_P05413 [extracellular] + pmet_HMR_0416 [extracellular] → (9Z,12Z,15Z,18Z)-TTA [cytosol]
   Genes: FABP3

235. (No3)
   4.6296e-05 prot_Q6PCB7 [extracellular] + pmet_HMR_0416 [extracellular] → (9Z,12Z,15Z,18Z)-TTA [cytosol]
   Genes: SLC27A1

236. (No4)
   4.6296e-05 prot_P16671 [extracellular] + pmet_HMR_0416 [extracellular] → (9Z,12Z,15Z,18Z)-TTA [cytosol]
   Genes: CD36

237. (No5)
   4.6296e-05 prot_Q5K4L6 [extracellular] + pmet_HMR_0416 [extracellular] → (9Z,12Z,15Z,18Z)-TTA [cytosol]
   Genes: SLC27A3

238. (No6)
   4.6296e-05 prot_P12104 [extracellular] + pmet_HMR_0416 [extracellular] → (9Z,12Z,15Z,18Z)-TTA [cytosol]
   Genes: FABP2

239. (No7)
   4.6296e-05 prot_P07148 [extracellular] + pmet_HMR_0416 [extracellular] → (9Z,12Z,15Z,18Z)-TTA [cytosol]
   Genes: FABP1

240. (No8)
   4.6296e-05 prot_O15540 [extracellular] + pmet_HMR_0416 [extracellular] → (9Z,12Z,15Z,18Z)-TTA [cytosol]
   Genes: FABP7

241. (No9)
   4.6296e-05 prot_Q01469 [extracellular] + pmet_HMR_0416 [extracellular] → (9Z,12Z,15Z,18Z)-TTA [cytosol]
   Genes: FABP5

242. (No10)
   4.6296e-05 prot_Q6P1M0 [extracellular] + pmet_HMR_0416 [extracellular] → (9Z,12Z,15Z,18Z)-TTA [cytosol]
   Genes: SLC27A4

243. (No11)
   4.6296e-05 prot_P51161 [extracellular] + pmet_HMR_0416 [extracellular] → (9Z,12Z,15Z,18Z)-TTA [cytosol]
   Genes: FABP6

244. (No12)
   4.6296e-05 prot_P15090 [extracellular] + pmet_HMR_0416 [extracellular] → (9Z,12Z,15Z,18Z)-TTA [cytosol]
   Genes: FABP4

245. (No13)
   4.6296e-05 prot_A6NFH5 [extracellular] + pmet_HMR_0416 [extracellular] → (9Z,12Z,15Z,18Z)-TTA [cytosol]
   Genes: FABP12

246. (No14)
   4.6296e-05 prot_Q0Z7S8 [extracellular] + pmet_HMR_0416 [extracellular] → (9Z,12Z,15Z,18Z)-TTA [cytosol]
   Genes: FABP9

247. (arm)
   (9Z,12Z,15Z,18Z,21Z)-TPA → pmet_HMR_0368  (extracellular)
   Genes: SLC27A6 or FABP3 or SLC27A1 or CD36 or SLC27A3 or FABP2 or FABP1 or FABP7 or FABP5 or SLC27A4 or FABP6 or FABP4 or FABP12 or FABP9

248. (No1)
   4.6296e-05 prot_Q9Y2P4 [extracellular] + pmet_HMR_0368 [extracellular] → (9Z,12Z,15Z,18Z,21Z)-TPA [cytosol]
   Genes: SLC27A6

249. HMR 0371
   (9Z,12Z,15Z,18Z,21Z)-TPA [cytosol] + ATP [cytosol] + H2O [cytosol] → (9Z,12Z,15Z,18Z,21Z)-TPA [extracellular] + ADP [cytosol] + H+ [cytosol] + Pi [cytosol]
   Genes: ABCA1

250. (No2)
   4.6296e-05 prot_P05413 [extracellular] + pmet_HMR_0368 [extracellular] → (9Z,12Z,15Z,18Z,21Z)-TPA [cytosol]
   Genes: FABP3

251. (No3)
   4.6296e-05 prot_Q6PCB7 [extracellular] + pmet_HMR_0368 [extracellular] → (9Z,12Z,15Z,18Z,21Z)-TPA [cytosol]
   Genes: SLC27A1

252. (No4)
   4.6296e-05 prot_P16671 [extracellular] + pmet_HMR_0368 [extracellular] → (9Z,12Z,15Z,18Z,21Z)-TPA [cytosol]
   Genes: CD36

253. (No5)
   4.6296e-05 prot_Q5K4L6 [extracellular] + pmet_HMR_0368 [extracellular] → (9Z,12Z,15Z,18Z,21Z)-TPA [cytosol]
   Genes: SLC27A3

254. (No6)
   4.6296e-05 prot_P12104 [extracellular] + pmet_HMR_0368 [extracellular] → (9Z,12Z,15Z,18Z,21Z)-TPA [cytosol]
   Genes: FABP2

255. (No7)
   4.6296e-05 prot_P07148 [extracellular] + pmet_HMR_0368 [extracellular] → (9Z,12Z,15Z,18Z,21Z)-TPA [cytosol]
   Genes: FABP1

256. (No8)
   4.6296e-05 prot_O15540 [extracellular] + pmet_HMR_0368 [extracellular] → (9Z,12Z,15Z,18Z,21Z)-TPA [cytosol]
   Genes: FABP7

257. (No9)
   4.6296e-05 prot_Q01469 [extracellular] + pmet_HMR_0368 [extracellular] → (9Z,12Z,15Z,18Z,21Z)-TPA [cytosol]
   Genes: FABP5

258. (No10)
   4.6296e-05 prot_Q6P1M0 [extracellular] + pmet_HMR_0368 [extracellular] → (9Z,12Z,15Z,18Z,21Z)-TPA [cytosol]
   Genes: SLC27A4

259. (No11)
   4.6296e-05 prot_P51161 [extracellular] + pmet_HMR_0368 [extracellular] → (9Z,12Z,15Z,18Z,21Z)-TPA [cytosol]
   Genes: FABP6

260. (No12)
   4.6296e-05 prot_P15090 [extracellular] + pmet_HMR_0368 [extracellular] → (9Z,12Z,15Z,18Z,21Z)-TPA [cytosol]
   Genes: FABP4

261. (No13)
   4.6296e-05 prot_A6NFH5 [extracellular] + pmet_HMR_0368 [extracellular] → (9Z,12Z,15Z,18Z,21Z)-TPA [cytosol]
   Genes: FABP12

262. (No14)
   4.6296e-05 prot_Q0Z7S8 [extracellular] + pmet_HMR_0368 [extracellular] → (9Z,12Z,15Z,18Z,21Z)-TPA [cytosol]
   Genes: FABP9

263. (arm)
   10,13,16,19-docosatetraenoic acid → pmet_HMR_0388  (extracellular)
   Genes: SLC27A6 or FABP3 or SLC27A1 or CD36 or SLC27A3 or FABP2 or FABP1 or FABP7 or FABP5 or SLC27A4 or FABP6 or FABP4 or FABP12 or FABP9

264. (No1)
   4.6296e-05 prot_Q9Y2P4 [extracellular] + pmet_HMR_0388 [extracellular] → 10,13,16,19-docosatetraenoic acid [cytosol]
   Genes: SLC27A6

265. HMR 0391
   10,13,16,19-docosatetraenoic acid [cytosol] + ATP [cytosol] + H2O [cytosol] → 10,13,16,19-docosatetraenoic acid [extracellular] + ADP [cytosol] + H+ [cytosol] + Pi [cytosol]
   Genes: ABCA1

266. (No2)
   4.6296e-05 prot_P05413 [extracellular] + pmet_HMR_0388 [extracellular] → 10,13,16,19-docosatetraenoic acid [cytosol]
   Genes: FABP3

267. (No3)
   4.6296e-05 prot_Q6PCB7 [extracellular] + pmet_HMR_0388 [extracellular] → 10,13,16,19-docosatetraenoic acid [cytosol]
   Genes: SLC27A1

268. (No4)
   4.6296e-05 prot_P16671 [extracellular] + pmet_HMR_0388 [extracellular] → 10,13,16,19-docosatetraenoic acid [cytosol]
   Genes: CD36

269. (No5)
   4.6296e-05 prot_Q5K4L6 [extracellular] + pmet_HMR_0388 [extracellular] → 10,13,16,19-docosatetraenoic acid [cytosol]
   Genes: SLC27A3

270. (No6)
   4.6296e-05 prot_P12104 [extracellular] + pmet_HMR_0388 [extracellular] → 10,13,16,19-docosatetraenoic acid [cytosol]
   Genes: FABP2

271. (No7)
   4.6296e-05 prot_P07148 [extracellular] + pmet_HMR_0388 [extracellular] → 10,13,16,19-docosatetraenoic acid [cytosol]
   Genes: FABP1

272. (No8)
   4.6296e-05 prot_O15540 [extracellular] + pmet_HMR_0388 [extracellular] → 10,13,16,19-docosatetraenoic acid [cytosol]
   Genes: FABP7

273. (No9)
   4.6296e-05 prot_Q01469 [extracellular] + pmet_HMR_0388 [extracellular] → 10,13,16,19-docosatetraenoic acid [cytosol]
   Genes: FABP5

274. (No10)
   4.6296e-05 prot_Q6P1M0 [extracellular] + pmet_HMR_0388 [extracellular] → 10,13,16,19-docosatetraenoic acid [cytosol]
   Genes: SLC27A4

275. (No11)
   4.6296e-05 prot_P51161 [extracellular] + pmet_HMR_0388 [extracellular] → 10,13,16,19-docosatetraenoic acid [cytosol]
   Genes: FABP6

276. (No12)
   4.6296e-05 prot_P15090 [extracellular] + pmet_HMR_0388 [extracellular] → 10,13,16,19-docosatetraenoic acid [cytosol]
   Genes: FABP4

277. (No13)
   4.6296e-05 prot_A6NFH5 [extracellular] + pmet_HMR_0388 [extracellular] → 10,13,16,19-docosatetraenoic acid [cytosol]
   Genes: FABP12

278. (No14)
   4.6296e-05 prot_Q0Z7S8 [extracellular] + pmet_HMR_0388 [extracellular] → 10,13,16,19-docosatetraenoic acid [cytosol]
   Genes: FABP9

279. (arm)
   10,13,16-docosatriynoic acid → pmet_HMR_0436  (extracellular)
   Genes: SLC27A6 or FABP3 or SLC27A1 or CD36 or SLC27A3 or FABP2 or FABP1 or FABP7 or FABP5 or SLC27A4 or FABP6 or FABP4 or FABP12 or FABP9

280. (No1)
   4.6296e-05 prot_Q9Y2P4 [extracellular] + pmet_HMR_0436 [extracellular] → 10,13,16-docosatriynoic acid [cytosol]
   Genes: SLC27A6

281. HMR 0439
   10,13,16-docosatriynoic acid [cytosol] + ATP [cytosol] + H2O [cytosol] → 10,13,16-docosatriynoic acid [extracellular] + ADP [cytosol] + H+ [cytosol] + Pi [cytosol]
   Genes: ABCA1

282. (No2)
   4.6296e-05 prot_P05413 [extracellular] + pmet_HMR_0436 [extracellular] → 10,13,16-docosatriynoic acid [cytosol]
   Genes: FABP3

283. (No3)
   4.6296e-05 prot_Q6PCB7 [extracellular] + pmet_HMR_0436 [extracellular] → 10,13,16-docosatriynoic acid [cytosol]
   Genes: SLC27A1

284. (No4)
   4.6296e-05 prot_P16671 [extracellular] + pmet_HMR_0436 [extracellular] → 10,13,16-docosatriynoic acid [cytosol]
   Genes: CD36

285. (No5)
   4.6296e-05 prot_Q5K4L6 [extracellular] + pmet_HMR_0436 [extracellular] → 10,13,16-docosatriynoic acid [cytosol]
   Genes: SLC27A3

286. (No6)
   4.6296e-05 prot_P12104 [extracellular] + pmet_HMR_0436 [extracellular] → 10,13,16-docosatriynoic acid [cytosol]
   Genes: FABP2

287. (No7)
   4.6296e-05 prot_P07148 [extracellular] + pmet_HMR_0436 [extracellular] → 10,13,16-docosatriynoic acid [cytosol]
   Genes: FABP1

288. (No8)
   4.6296e-05 prot_O15540 [extracellular] + pmet_HMR_0436 [extracellular] → 10,13,16-docosatriynoic acid [cytosol]
   Genes: FABP7

289. (No9)
   4.6296e-05 prot_Q01469 [extracellular] + pmet_HMR_0436 [extracellular] → 10,13,16-docosatriynoic acid [cytosol]
   Genes: FABP5

290. (No10)
   4.6296e-05 prot_Q6P1M0 [extracellular] + pmet_HMR_0436 [extracellular] → 10,13,16-docosatriynoic acid [cytosol]
   Genes: SLC27A4

291. (No11)
   4.6296e-05 prot_P51161 [extracellular] + pmet_HMR_0436 [extracellular] → 10,13,16-docosatriynoic acid [cytosol]
   Genes: FABP6

292. (No12)
   4.6296e-05 prot_P15090 [extracellular] + pmet_HMR_0436 [extracellular] → 10,13,16-docosatriynoic acid [cytosol]
   Genes: FABP4

293. (No13)
   4.6296e-05 prot_A6NFH5 [extracellular] + pmet_HMR_0436 [extracellular] → 10,13,16-docosatriynoic acid [cytosol]
   Genes: FABP12

294. (No14)
   4.6296e-05 prot_Q0Z7S8 [extracellular] + pmet_HMR_0436 [extracellular] → 10,13,16-docosatriynoic acid [cytosol]
   Genes: FABP9

295. (arm)
   12,15,18,21-tetracosatetraenoic acid → pmet_HMR_0392  (extracellular)
   Genes: SLC27A6 or FABP3 or SLC27A1 or CD36 or SLC27A3 or FABP2 or FABP1 or FABP7 or FABP5 or SLC27A4 or FABP6 or FABP4 or FABP12 or FABP9

296. (No1)
   4.6296e-05 prot_Q9Y2P4 [extracellular] + pmet_HMR_0392 [extracellular] → 12,15,18,21-tetracosatetraenoic acid [cytosol]
   Genes: SLC27A6

297. HMR 0395
   12,15,18,21-tetracosatetraenoic acid [cytosol] + ATP [cytosol] + H2O [cytosol] → 12,15,18,21-tetracosatetraenoic acid [extracellular] + ADP [cytosol] + H+ [cytosol] + Pi [cytosol]
   Genes: ABCA1

298. (No2)
   4.6296e-05 prot_P05413 [extracellular] + pmet_HMR_0392 [extracellular] → 12,15,18,21-tetracosatetraenoic acid [cytosol]
   Genes: FABP3

299. (No3)
   4.6296e-05 prot_Q6PCB7 [extracellular] + pmet_HMR_0392 [extracellular] → 12,15,18,21-tetracosatetraenoic acid [cytosol]
   Genes: SLC27A1

300. (No4)
   4.6296e-05 prot_P16671 [extracellular] + pmet_HMR_0392 [extracellular] → 12,15,18,21-tetracosatetraenoic acid [cytosol]
   Genes: CD36

301. (No5)
   4.6296e-05 prot_Q5K4L6 [extracellular] + pmet_HMR_0392 [extracellular] → 12,15,18,21-tetracosatetraenoic acid [cytosol]
   Genes: SLC27A3

302. (No6)
   4.6296e-05 prot_P12104 [extracellular] + pmet_HMR_0392 [extracellular] → 12,15,18,21-tetracosatetraenoic acid [cytosol]
   Genes: FABP2

303. (No7)
   4.6296e-05 prot_P07148 [extracellular] + pmet_HMR_0392 [extracellular] → 12,15,18,21-tetracosatetraenoic acid [cytosol]
   Genes: FABP1

304. (No8)
   4.6296e-05 prot_O15540 [extracellular] + pmet_HMR_0392 [extracellular] → 12,15,18,21-tetracosatetraenoic acid [cytosol]
   Genes: FABP7

305. (No9)
   4.6296e-05 prot_Q01469 [extracellular] + pmet_HMR_0392 [extracellular] → 12,15,18,21-tetracosatetraenoic acid [cytosol]
   Genes: FABP5

306. (No10)
   4.6296e-05 prot_Q6P1M0 [extracellular] + pmet_HMR_0392 [extracellular] → 12,15,18,21-tetracosatetraenoic acid [cytosol]
   Genes: SLC27A4

307. (No11)
   4.6296e-05 prot_P51161 [extracellular] + pmet_HMR_0392 [extracellular] → 12,15,18,21-tetracosatetraenoic acid [cytosol]
   Genes: FABP6

308. (No12)
   4.6296e-05 prot_P15090 [extracellular] + pmet_HMR_0392 [extracellular] → 12,15,18,21-tetracosatetraenoic acid [cytosol]
   Genes: FABP4

309. (No13)
   4.6296e-05 prot_A6NFH5 [extracellular] + pmet_HMR_0392 [extracellular] → 12,15,18,21-tetracosatetraenoic acid [cytosol]
   Genes: FABP12

310. (No14)
   4.6296e-05 prot_Q0Z7S8 [extracellular] + pmet_HMR_0392 [extracellular] → 12,15,18,21-tetracosatetraenoic acid [cytosol]
   Genes: FABP9

311. (arm)
   13,16,19-docosatrienoic acid → pmet_HMR_0384  (extracellular)
   Genes: SLC27A6 or FABP3 or SLC27A1 or CD36 or SLC27A3 or FABP2 or FABP1 or FABP7 or FABP5 or SLC27A4 or FABP6 or FABP4 or FABP12 or FABP9

312. (No1)
   4.6296e-05 prot_Q9Y2P4 [extracellular] + pmet_HMR_0384 [extracellular] → 13,16,19-docosatrienoic acid [cytosol]
   Genes: SLC27A6

313. HMR 0387
   13,16,19-docosatrienoic acid [cytosol] + ATP [cytosol] + H2O [cytosol] → 13,16,19-docosatrienoic acid [extracellular] + ADP [cytosol] + H+ [cytosol] + Pi [cytosol]
   Genes: ABCA1

314. (No2)
   4.6296e-05 prot_P05413 [extracellular] + pmet_HMR_0384 [extracellular] → 13,16,19-docosatrienoic acid [cytosol]
   Genes: FABP3

315. (No3)
   4.6296e-05 prot_Q6PCB7 [extracellular] + pmet_HMR_0384 [extracellular] → 13,16,19-docosatrienoic acid [cytosol]
   Genes: SLC27A1

316. (No4)
   4.6296e-05 prot_P16671 [extracellular] + pmet_HMR_0384 [extracellular] → 13,16,19-docosatrienoic acid [cytosol]
   Genes: CD36

317. (No5)
   4.6296e-05 prot_Q5K4L6 [extracellular] + pmet_HMR_0384 [extracellular] → 13,16,19-docosatrienoic acid [cytosol]
   Genes: SLC27A3

318. (No6)
   4.6296e-05 prot_P12104 [extracellular] + pmet_HMR_0384 [extracellular] → 13,16,19-docosatrienoic acid [cytosol]
   Genes: FABP2

319. (No7)
   4.6296e-05 prot_P07148 [extracellular] + pmet_HMR_0384 [extracellular] → 13,16,19-docosatrienoic acid [cytosol]
   Genes: FABP1

320. (No8)
   4.6296e-05 prot_O15540 [extracellular] + pmet_HMR_0384 [extracellular] → 13,16,19-docosatrienoic acid [cytosol]
   Genes: FABP7

321. (No9)
   4.6296e-05 prot_Q01469 [extracellular] + pmet_HMR_0384 [extracellular] → 13,16,19-docosatrienoic acid [cytosol]
   Genes: FABP5

322. (No10)
   4.6296e-05 prot_Q6P1M0 [extracellular] + pmet_HMR_0384 [extracellular] → 13,16,19-docosatrienoic acid [cytosol]
   Genes: SLC27A4

323. (No11)
   4.6296e-05 prot_P51161 [extracellular] + pmet_HMR_0384 [extracellular] → 13,16,19-docosatrienoic acid [cytosol]
   Genes: FABP6

324. (No12)
   4.6296e-05 prot_P15090 [extracellular] + pmet_HMR_0384 [extracellular] → 13,16,19-docosatrienoic acid [cytosol]
   Genes: FABP4

325. (No13)
   4.6296e-05 prot_A6NFH5 [extracellular] + pmet_HMR_0384 [extracellular] → 13,16,19-docosatrienoic acid [cytosol]
   Genes: FABP12

326. (No14)
   4.6296e-05 prot_Q0Z7S8 [extracellular] + pmet_HMR_0384 [extracellular] → 13,16,19-docosatrienoic acid [cytosol]
   Genes: FABP9

327. (arm)
   7-palmitoleic acid → pmet_HMR_0232  (extracellular)
   Genes: SLC27A6 or FABP3 or SLC27A1 or CD36 or SLC27A3 or FABP2 or FABP1 or FABP7 or FABP5 or SLC27A4 or FABP6 or FABP4 or FABP12 or FABP9

328. (No1)
   4.6296e-05 prot_Q9Y2P4 [extracellular] + pmet_HMR_0232 [extracellular] → 7-palmitoleic acid [cytosol]
   Genes: SLC27A6

329. HMR 0235
   7-palmitoleic acid [cytosol] + ATP [cytosol] + H2O [cytosol] → 7-palmitoleic acid [extracellular] + ADP [cytosol] + H+ [cytosol] + Pi [cytosol]
   Genes: ABCA1

330. (No2)
   4.6296e-05 prot_P05413 [extracellular] + pmet_HMR_0232 [extracellular] → 7-palmitoleic acid [cytosol]
   Genes: FABP3

331. (No3)
   4.6296e-05 prot_Q6PCB7 [extracellular] + pmet_HMR_0232 [extracellular] → 7-palmitoleic acid [cytosol]
   Genes: SLC27A1

332. (No4)
   4.6296e-05 prot_P16671 [extracellular] + pmet_HMR_0232 [extracellular] → 7-palmitoleic acid [cytosol]
   Genes: CD36

333. (No5)
   4.6296e-05 prot_Q5K4L6 [extracellular] + pmet_HMR_0232 [extracellular] → 7-palmitoleic acid [cytosol]
   Genes: SLC27A3

334. (No6)
   4.6296e-05 prot_P12104 [extracellular] + pmet_HMR_0232 [extracellular] → 7-palmitoleic acid [cytosol]
   Genes: FABP2

335. (No7)
   4.6296e-05 prot_P07148 [extracellular] + pmet_HMR_0232 [extracellular] → 7-palmitoleic acid [cytosol]
   Genes: FABP1

336. (No8)
   4.6296e-05 prot_O15540 [extracellular] + pmet_HMR_0232 [extracellular] → 7-palmitoleic acid [cytosol]
   Genes: FABP7

337. (No9)
   4.6296e-05 prot_Q01469 [extracellular] + pmet_HMR_0232 [extracellular] → 7-palmitoleic acid [cytosol]
   Genes: FABP5

338. (No10)
   4.6296e-05 prot_Q6P1M0 [extracellular] + pmet_HMR_0232 [extracellular] → 7-palmitoleic acid [cytosol]
   Genes: SLC27A4

339. (No11)
   4.6296e-05 prot_P51161 [extracellular] + pmet_HMR_0232 [extracellular] → 7-palmitoleic acid [cytosol]
   Genes: FABP6

340. (No12)
   4.6296e-05 prot_P15090 [extracellular] + pmet_HMR_0232 [extracellular] → 7-palmitoleic acid [cytosol]
   Genes: FABP4

341. (No13)
   4.6296e-05 prot_A6NFH5 [extracellular] + pmet_HMR_0232 [extracellular] → 7-palmitoleic acid [cytosol]
   Genes: FABP12

342. (No14)
   4.6296e-05 prot_Q0Z7S8 [extracellular] + pmet_HMR_0232 [extracellular] → 7-palmitoleic acid [cytosol]
   Genes: FABP9

343. (arm)
   8,11-eicosadienoic acid → pmet_HMR_0300  (extracellular)
   Genes: SLC27A6 or FABP3 or SLC27A1 or CD36 or SLC27A3 or FABP2 or FABP1 or FABP7 or FABP5 or SLC27A4 or FABP6 or FABP4 or FABP12 or FABP9

344. (No1)
   4.6296e-05 prot_Q9Y2P4 [extracellular] + pmet_HMR_0300 [extracellular] → 8,11-eicosadienoic acid [cytosol]
   Genes: SLC27A6

345. HMR 0303
   8,11-eicosadienoic acid [cytosol] + ATP [cytosol] + H2O [cytosol] → 8,11-eicosadienoic acid [extracellular] + ADP [cytosol] + H+ [cytosol] + Pi [cytosol]
   Genes: ABCA1

346. (No2)
   4.6296e-05 prot_P05413 [extracellular] + pmet_HMR_0300 [extracellular] → 8,11-eicosadienoic acid [cytosol]
   Genes: FABP3

347. (No3)
   4.6296e-05 prot_Q6PCB7 [extracellular] + pmet_HMR_0300 [extracellular] → 8,11-eicosadienoic acid [cytosol]
   Genes: SLC27A1

348. (No4)
   4.6296e-05 prot_P16671 [extracellular] + pmet_HMR_0300 [extracellular] → 8,11-eicosadienoic acid [cytosol]
   Genes: CD36

349. (No5)
   4.6296e-05 prot_Q5K4L6 [extracellular] + pmet_HMR_0300 [extracellular] → 8,11-eicosadienoic acid [cytosol]
   Genes: SLC27A3

350. (No6)
   4.6296e-05 prot_P12104 [extracellular] + pmet_HMR_0300 [extracellular] → 8,11-eicosadienoic acid [cytosol]
   Genes: FABP2

351. (No7)
   4.6296e-05 prot_P07148 [extracellular] + pmet_HMR_0300 [extracellular] → 8,11-eicosadienoic acid [cytosol]
   Genes: FABP1

352. (No8)
   4.6296e-05 prot_O15540 [extracellular] + pmet_HMR_0300 [extracellular] → 8,11-eicosadienoic acid [cytosol]
   Genes: FABP7

353. (No9)
   4.6296e-05 prot_Q01469 [extracellular] + pmet_HMR_0300 [extracellular] → 8,11-eicosadienoic acid [cytosol]
   Genes: FABP5

354. (No10)
   4.6296e-05 prot_Q6P1M0 [extracellular] + pmet_HMR_0300 [extracellular] → 8,11-eicosadienoic acid [cytosol]
   Genes: SLC27A4

355. (No11)
   4.6296e-05 prot_P51161 [extracellular] + pmet_HMR_0300 [extracellular] → 8,11-eicosadienoic acid [cytosol]
   Genes: FABP6

356. (No12)
   4.6296e-05 prot_P15090 [extracellular] + pmet_HMR_0300 [extracellular] → 8,11-eicosadienoic acid [cytosol]
   Genes: FABP4

357. (No13)
   4.6296e-05 prot_A6NFH5 [extracellular] + pmet_HMR_0300 [extracellular] → 8,11-eicosadienoic acid [cytosol]
   Genes: FABP12

358. (No14)
   4.6296e-05 prot_Q0Z7S8 [extracellular] + pmet_HMR_0300 [extracellular] → 8,11-eicosadienoic acid [cytosol]
   Genes: FABP9

359. (arm)
   9-eicosenoic acid → pmet_HMR_0296  (extracellular)
   Genes: SLC27A6 or FABP3 or SLC27A1 or CD36 or SLC27A3 or FABP2 or FABP1 or FABP7 or FABP5 or SLC27A4 or FABP6 or FABP4 or FABP12 or FABP9

360. (No1)
   4.6296e-05 prot_Q9Y2P4 [extracellular] + pmet_HMR_0296 [extracellular] → 9-eicosenoic acid [cytosol]
   Genes: SLC27A6

361. HMR 0299
   9-eicosenoic acid [cytosol] + ATP [cytosol] + H2O [cytosol] → 9-eicosenoic acid [extracellular] + ADP [cytosol] + H+ [cytosol] + Pi [cytosol]
   Genes: ABCA1

362. (No2)
   4.6296e-05 prot_P05413 [extracellular] + pmet_HMR_0296 [extracellular] → 9-eicosenoic acid [cytosol]
   Genes: FABP3

363. (No3)
   4.6296e-05 prot_Q6PCB7 [extracellular] + pmet_HMR_0296 [extracellular] → 9-eicosenoic acid [cytosol]
   Genes: SLC27A1

364. (No4)
   4.6296e-05 prot_P16671 [extracellular] + pmet_HMR_0296 [extracellular] → 9-eicosenoic acid [cytosol]
   Genes: CD36

365. (No5)
   4.6296e-05 prot_Q5K4L6 [extracellular] + pmet_HMR_0296 [extracellular] → 9-eicosenoic acid [cytosol]
   Genes: SLC27A3

366. (No6)
   4.6296e-05 prot_P12104 [extracellular] + pmet_HMR_0296 [extracellular] → 9-eicosenoic acid [cytosol]
   Genes: FABP2

367. (No7)
   4.6296e-05 prot_P07148 [extracellular] + pmet_HMR_0296 [extracellular] → 9-eicosenoic acid [cytosol]
   Genes: FABP1

368. (No8)
   4.6296e-05 prot_O15540 [extracellular] + pmet_HMR_0296 [extracellular] → 9-eicosenoic acid [cytosol]
   Genes: FABP7

369. (No9)
   4.6296e-05 prot_Q01469 [extracellular] + pmet_HMR_0296 [extracellular] → 9-eicosenoic acid [cytosol]
   Genes: FABP5

370. (No10)
   4.6296e-05 prot_Q6P1M0 [extracellular] + pmet_HMR_0296 [extracellular] → 9-eicosenoic acid [cytosol]
   Genes: SLC27A4

371. (No11)
   4.6296e-05 prot_P51161 [extracellular] + pmet_HMR_0296 [extracellular] → 9-eicosenoic acid [cytosol]
   Genes: FABP6

372. (No12)
   4.6296e-05 prot_P15090 [extracellular] + pmet_HMR_0296 [extracellular] → 9-eicosenoic acid [cytosol]
   Genes: FABP4

373. (No13)
   4.6296e-05 prot_A6NFH5 [extracellular] + pmet_HMR_0296 [extracellular] → 9-eicosenoic acid [cytosol]
   Genes: FABP12

374. (No14)
   4.6296e-05 prot_Q0Z7S8 [extracellular] + pmet_HMR_0296 [extracellular] → 9-eicosenoic acid [cytosol]
   Genes: FABP9

375. (arm)
   9-heptadecylenic acid → pmet_HMR_0244  (extracellular)
   Genes: SLC27A6 or FABP3 or SLC27A1 or CD36 or SLC27A3 or FABP2 or FABP1 or FABP7 or FABP5 or SLC27A4 or FABP6 or FABP4 or FABP12 or FABP9

376. (No1)
   4.6296e-05 prot_Q9Y2P4 [extracellular] + pmet_HMR_0244 [extracellular] → 9-heptadecylenic acid [cytosol]
   Genes: SLC27A6

377. HMR 0247
   9-heptadecylenic acid [cytosol] + ATP [cytosol] + H2O [cytosol] → 9-heptadecylenic acid [extracellular] + ADP [cytosol] + H+ [cytosol] + Pi [cytosol]
   Genes: ABCA1

378. (No2)
   4.6296e-05 prot_P05413 [extracellular] + pmet_HMR_0244 [extracellular] → 9-heptadecylenic acid [cytosol]
   Genes: FABP3

379. (No3)
   4.6296e-05 prot_Q6PCB7 [extracellular] + pmet_HMR_0244 [extracellular] → 9-heptadecylenic acid [cytosol]
   Genes: SLC27A1

380. (No4)
   4.6296e-05 prot_P16671 [extracellular] + pmet_HMR_0244 [extracellular] → 9-heptadecylenic acid [cytosol]
   Genes: CD36

381. (No5)
   4.6296e-05 prot_Q5K4L6 [extracellular] + pmet_HMR_0244 [extracellular] → 9-heptadecylenic acid [cytosol]
   Genes: SLC27A3

382. (No6)
   4.6296e-05 prot_P12104 [extracellular] + pmet_HMR_0244 [extracellular] → 9-heptadecylenic acid [cytosol]
   Genes: FABP2

383. (No7)
   4.6296e-05 prot_P07148 [extracellular] + pmet_HMR_0244 [extracellular] → 9-heptadecylenic acid [cytosol]
   Genes: FABP1

384. (No8)
   4.6296e-05 prot_O15540 [extracellular] + pmet_HMR_0244 [extracellular] → 9-heptadecylenic acid [cytosol]
   Genes: FABP7

385. (No9)
   4.6296e-05 prot_Q01469 [extracellular] + pmet_HMR_0244 [extracellular] → 9-heptadecylenic acid [cytosol]
   Genes: FABP5

386. (No10)
   4.6296e-05 prot_Q6P1M0 [extracellular] + pmet_HMR_0244 [extracellular] → 9-heptadecylenic acid [cytosol]
   Genes: SLC27A4

387. (No11)
   4.6296e-05 prot_P51161 [extracellular] + pmet_HMR_0244 [extracellular] → 9-heptadecylenic acid [cytosol]
   Genes: FABP6

388. (No12)
   4.6296e-05 prot_P15090 [extracellular] + pmet_HMR_0244 [extracellular] → 9-heptadecylenic acid [cytosol]
   Genes: FABP4

389. (No13)
   4.6296e-05 prot_A6NFH5 [extracellular] + pmet_HMR_0244 [extracellular] → 9-heptadecylenic acid [cytosol]
   Genes: FABP12

390. (No14)
   4.6296e-05 prot_Q0Z7S8 [extracellular] + pmet_HMR_0244 [extracellular] → 9-heptadecylenic acid [cytosol]
   Genes: FABP9

391. (arm)
   adrenic acid → pmet_HMR_0412  (extracellular)
   Genes: SLC27A6 or FABP3 or SLC27A1 or CD36 or SLC27A3 or FABP2 or FABP1 or FABP7 or FABP5 or SLC27A4 or FABP6 or FABP4 or FABP12 or FABP9

392. (No1)
   4.6296e-05 prot_Q9Y2P4 [extracellular] + pmet_HMR_0412 [extracellular] → adrenic acid [cytosol]
   Genes: SLC27A6

393. HMR 0415
   adrenic acid [cytosol] + ATP [cytosol] + H2O [cytosol] → ADP [cytosol] + adrenic acid [extracellular] + H+ [cytosol] + Pi [cytosol]
   Genes: ABCA1

394. (arm)
   adrenic acid + Na+ → pmet_HMR_8944  (extracellular)
   Genes: SLC27A6 or SLC27A1 or SLC27A3 or SLC27A4

395. (No1)
   4.6296e-05 prot_Q9Y2P4 [extracellular] + pmet_HMR_8944 [extracellular] → adrenic acid [cytosol] + Na+ [cytosol]
   Genes: SLC27A6

396. (No2)
   4.6296e-05 prot_Q6PCB7 [extracellular] + pmet_HMR_8944 [extracellular] → adrenic acid [cytosol] + Na+ [cytosol]
   Genes: SLC27A1

397. (No3)
   4.6296e-05 prot_Q5K4L6 [extracellular] + pmet_HMR_8944 [extracellular] → adrenic acid [cytosol] + Na+ [cytosol]
   Genes: SLC27A3

398. (No4)
   4.6296e-05 prot_Q6P1M0 [extracellular] + pmet_HMR_8944 [extracellular] → adrenic acid [cytosol] + Na+ [cytosol]
   Genes: SLC27A4

399. (No2)
   4.6296e-05 prot_P05413 [extracellular] + pmet_HMR_0412 [extracellular] → adrenic acid [cytosol]
   Genes: FABP3

400. (No3)
   4.6296e-05 prot_Q6PCB7 [extracellular] + pmet_HMR_0412 [extracellular] → adrenic acid [cytosol]
   Genes: SLC27A1

401. (No4)
   4.6296e-05 prot_P16671 [extracellular] + pmet_HMR_0412 [extracellular] → adrenic acid [cytosol]
   Genes: CD36

402. (No5)
   4.6296e-05 prot_Q5K4L6 [extracellular] + pmet_HMR_0412 [extracellular] → adrenic acid [cytosol]
   Genes: SLC27A3

403. (No6)
   4.6296e-05 prot_P12104 [extracellular] + pmet_HMR_0412 [extracellular] → adrenic acid [cytosol]
   Genes: FABP2

404. (No7)
   4.6296e-05 prot_P07148 [extracellular] + pmet_HMR_0412 [extracellular] → adrenic acid [cytosol]
   Genes: FABP1

405. (No8)
   4.6296e-05 prot_O15540 [extracellular] + pmet_HMR_0412 [extracellular] → adrenic acid [cytosol]
   Genes: FABP7

406. (No9)
   4.6296e-05 prot_Q01469 [extracellular] + pmet_HMR_0412 [extracellular] → adrenic acid [cytosol]
   Genes: FABP5

407. (No10)
   4.6296e-05 prot_Q6P1M0 [extracellular] + pmet_HMR_0412 [extracellular] → adrenic acid [cytosol]
   Genes: SLC27A4

408. (No11)
   4.6296e-05 prot_P51161 [extracellular] + pmet_HMR_0412 [extracellular] → adrenic acid [cytosol]
   Genes: FABP6

409. (No12)
   4.6296e-05 prot_P15090 [extracellular] + pmet_HMR_0412 [extracellular] → adrenic acid [cytosol]
   Genes: FABP4

410. (No13)
   4.6296e-05 prot_A6NFH5 [extracellular] + pmet_HMR_0412 [extracellular] → adrenic acid [cytosol]
   Genes: FABP12

411. (No14)
   4.6296e-05 prot_Q0Z7S8 [extracellular] + pmet_HMR_0412 [extracellular] → adrenic acid [cytosol]
   Genes: FABP9

412. HMR 0017
   SMCFA-blood-pool → 0.125 butyrate + 0.125 decanoic acid + 0.125 heptylic acid + 0.125 hexanoic acid + 0.125 nonanoic acid + 0.125 octanoic acid + 0.125 undecylic acid + 0.125 valeric acid  (extracellular)

413. HMR_6012
   2-hydroxybutyrate [cytosol] + butyrate [extracellular] → 2-hydroxybutyrate [extracellular] + butyrate [cytosol]
   Genes: SLC16A8 or SLC16A6 or SLC16A7 or SLC16A3 or SLC16A1 or SLC16A4 or SLC16A5

414. HMR_6054
   (R)-3-hydroxybutanoate [cytosol] + 2-hydroxybutyrate [extracellular] → (R)-3-hydroxybutanoate [extracellular] + 2-hydroxybutyrate [cytosol]
   Genes: SLC16A8 or SLC16A6 or SLC16A7 or SLC16A3 or SLC16A1 or SLC16A4 or SLC16A5

415. HMR_5018
   (R)-3-hydroxybutanoate [extracellular] + H+ [extracellular] → (R)-3-hydroxybutanoate [cytosol] + H+ [cytosol]
   Genes: SLC16A8 or SLC16A6 or SLC16A7 or SLC16A3 or SLC16A1 or SLC16A4 or SLC16A5

416. HMR_6021
   (R)-3-hydroxybutanoate [cytosol] + pyruvate [extracellular] → (R)-3-hydroxybutanoate [extracellular] + pyruvate [cytosol]
   Genes: SLC16A8 or SLC16A6 or SLC16A7 or SLC16A3 or SLC16A1 or SLC16A4 or SLC16A5

417. (reversible)
   (R)-3-hydroxybutanoate [extracellular] + pyruvate [cytosol] → (R)-3-hydroxybutanoate [cytosol] + pyruvate [extracellular]
   Genes: SLC16A8 or SLC16A6 or SLC16A7 or SLC16A3 or SLC16A1 or SLC16A4 or SLC16A5

418. HMR_6029
   (R)-3-hydroxybutanoate [cytosol] + AKG [extracellular] → (R)-3-hydroxybutanoate [extracellular] + AKG [cytosol]
   Genes: SLC16A8 or SLC16A6 or SLC16A7 or SLC16A3 or SLC16A1 or SLC16A4 or SLC16A5

419. (reversible)
   (R)-3-hydroxybutanoate [extracellular] + AKG [cytosol] → (R)-3-hydroxybutanoate [cytosol] + AKG [extracellular]
   Genes: SLC16A8 or SLC16A6 or SLC16A7 or SLC16A3 or SLC16A1 or SLC16A4 or SLC16A5

420. HMR_6036
   (R)-3-hydroxybutanoate [cytosol] + acetate [extracellular] → (R)-3-hydroxybutanoate [extracellular] + acetate [cytosol]
   Genes: SLC16A8 or SLC16A6 or SLC16A7 or SLC16A3 or SLC16A1 or SLC16A4 or SLC16A5

421. (reversible)
   (R)-3-hydroxybutanoate [extracellular] + acetate [cytosol] → (R)-3-hydroxybutanoate [cytosol] + acetate [extracellular]
   Genes: SLC16A8 or SLC16A6 or SLC16A7 or SLC16A3 or SLC16A1 or SLC16A4 or SLC16A5

422. HMR_6041
   (R)-3-hydroxybutanoate [cytosol] + formate [extracellular] → (R)-3-hydroxybutanoate [extracellular] + formate [cytosol]
   Genes: SLC16A8 or SLC16A6 or SLC16A7 or SLC16A3 or SLC16A1 or SLC16A4 or SLC16A5

423. (reversible)
   (R)-3-hydroxybutanoate [extracellular] + formate [cytosol] → (R)-3-hydroxybutanoate [cytosol] + formate [extracellular]
   Genes: SLC16A8 or SLC16A6 or SLC16A7 or SLC16A3 or SLC16A1 or SLC16A4 or SLC16A5

424. HMR_6045
   (R)-3-hydroxybutanoate [cytosol] + propanoate [extracellular] → (R)-3-hydroxybutanoate [extracellular] + propanoate [cytosol]
   Genes: SLC16A8 or SLC16A6 or SLC16A7 or SLC16A3 or SLC16A1 or SLC16A4 or SLC16A5

425. (reversible)
   (R)-3-hydroxybutanoate [extracellular] + propanoate [cytosol] → (R)-3-hydroxybutanoate [cytosol] + propanoate [extracellular]
   Genes: SLC16A8 or SLC16A6 or SLC16A7 or SLC16A3 or SLC16A1 or SLC16A4 or SLC16A5

426. HMR_6047
   (R)-3-hydroxybutanoate [cytosol] + acetoacetate [extracellular] → (R)-3-hydroxybutanoate [extracellular] + acetoacetate [cytosol]
   Genes: SLC16A8 or SLC16A6 or SLC16A7 or SLC16A3 or SLC16A1 or SLC16A4 or SLC16A5

427. (reversible)
   (R)-3-hydroxybutanoate [extracellular] + acetoacetate [cytosol] → (R)-3-hydroxybutanoate [cytosol] + acetoacetate [extracellular]
   Genes: SLC16A8 or SLC16A6 or SLC16A7 or SLC16A3 or SLC16A1 or SLC16A4 or SLC16A5

428. HMR_6050
   (R)-3-hydroxybutanoate [cytosol] + L-lactate [extracellular] → (R)-3-hydroxybutanoate [extracellular] + L-lactate [cytosol]
   Genes: SLC16A8 or SLC16A6 or SLC16A7 or SLC16A3 or SLC16A1 or SLC16A4 or SLC16A5

429. (reversible)
   (R)-3-hydroxybutanoate [extracellular] + L-lactate [cytosol] → (R)-3-hydroxybutanoate [cytosol] + L-lactate [extracellular]
   Genes: SLC16A8 or SLC16A6 or SLC16A7 or SLC16A3 or SLC16A1 or SLC16A4 or SLC16A5

430. HMR_6052
   (R)-3-hydroxybutanoate [cytosol] + butyrate [extracellular] → (R)-3-hydroxybutanoate [extracellular] + butyrate [cytosol]
   Genes: SLC16A8 or SLC16A6 or SLC16A7 or SLC16A3 or SLC16A1 or SLC16A4 or SLC16A5

431. (reversible)
   (R)-3-hydroxybutanoate [extracellular] + butyrate [cytosol] → (R)-3-hydroxybutanoate [cytosol] + butyrate [extracellular]
   Genes: SLC16A8 or SLC16A6 or SLC16A7 or SLC16A3 or SLC16A1 or SLC16A4 or SLC16A5

432. HMR_6053
   (R)-3-hydroxybutanoate [cytosol] + retinoate [extracellular] → (R)-3-hydroxybutanoate [extracellular] + retinoate [cytosol]
   Genes: SLC16A8 or SLC16A6 or SLC16A7 or SLC16A3 or SLC16A1 or SLC16A4 or SLC16A5

433. (reversible)
   (R)-3-hydroxybutanoate [extracellular] + retinoate [cytosol] → (R)-3-hydroxybutanoate [cytosol] + retinoate [extracellular]
   Genes: SLC16A8 or SLC16A6 or SLC16A7 or SLC16A3 or SLC16A1 or SLC16A4 or SLC16A5

434. HMR_5016
   (R)-3-hydroxybutanoate [cytosol] + H+ [cytosol] → (R)-3-hydroxybutanoate [mitochondria] + H+ [mitochondria]
   Genes: SLC16A1

435. HMR_5015
   (R)-3-hydroxybutanoate [mitochondria] + H+ [inner mitochondria] → (R)-3-hydroxybutanoate [cytosol] + H+ [mitochondria]

436. HMR_6005
   acetoacetate [cytosol] + retinoate [extracellular] → acetoacetate [extracellular] + retinoate [cytosol]
   Genes: SLC16A8 or SLC16A6 or SLC16A7 or SLC16A3 or SLC16A1 or SLC16A4 or SLC16A5

437. HMR_4976
   acetoacetate [extracellular] + H+ [extracellular] → acetoacetate [cytosol] + H+ [cytosol]
   Genes: SLC16A8 or SLC16A6 or SLC16A7 or SLC16A3 or SLC16A1 or SLC16A4 or SLC16A5

438. HMR_6000
   acetoacetate [cytosol] + pyruvate [extracellular] → acetoacetate [extracellular] + pyruvate [cytosol]
   Genes: SLC16A8 or SLC16A6 or SLC16A7 or SLC16A3 or SLC16A1 or SLC16A4 or SLC16A5

439. HMR_6001
   acetate [cytosol] + acetoacetate [extracellular] → acetate [extracellular] + acetoacetate [cytosol]
   Genes: SLC16A8 or SLC16A6 or SLC16A7 or SLC16A3 or SLC16A1 or SLC16A4 or SLC16A5

440. HMR_4934
   acetate [extracellular] + Na+ [extracellular] → acetate [cytosol] + Na+ [cytosol]

441. HMR_6015
   acetate [cytosol] + pyruvate [extracellular] → acetate [extracellular] + pyruvate [cytosol]
   Genes: SLC16A8 or SLC16A6 or SLC16A7 or SLC16A3 or SLC16A1 or SLC16A4 or SLC16A5

442. HMR_4935
   acetate [extracellular] + H+ [extracellular] → acetate [cytosol] + H+ [cytosol]
   Genes: SLC16A8 or SLC16A6 or SLC16A7 or SLC16A3 or SLC16A1 or SLC16A4 or SLC16A5

443. HMR_6031
   acetate [cytosol] + formate [extracellular] → acetate [extracellular] + formate [cytosol]
   Genes: SLC16A8 or SLC16A6 or SLC16A7 or SLC16A3 or SLC16A1 or SLC16A4 or SLC16A5

444. HMR_6008
   2-hydroxybutyrate [cytosol] + acetate [extracellular] → 2-hydroxybutyrate [extracellular] + acetate [cytosol]
   Genes: SLC16A8 or SLC16A6 or SLC16A7 or SLC16A3 or SLC16A1 or SLC16A4 or SLC16A5

445. HMR_8075
   2-hydroxybutyrate [extracellular] + H+ [extracellular] → 2-hydroxybutyrate [cytosol] + H+ [cytosol]
   Genes: SLC16A7 or SLC16A3 or SLC16A1

446. HMR_6006
   2-hydroxybutyrate [cytosol] + acetoacetate [extracellular] → 2-hydroxybutyrate [extracellular] + acetoacetate [cytosol]
   Genes: SLC16A8 or SLC16A6 or SLC16A7 or SLC16A3 or SLC16A1 or SLC16A4 or SLC16A5

447. (reversible)
   2-hydroxybutyrate [extracellular] + acetoacetate [cytosol] → 2-hydroxybutyrate [cytosol] + acetoacetate [extracellular]
   Genes: SLC16A8 or SLC16A6 or SLC16A7 or SLC16A3 or SLC16A1 or SLC16A4 or SLC16A5

448. HMR_6007
   2-hydroxybutyrate [cytosol] + pyruvate [extracellular] → 2-hydroxybutyrate [extracellular] + pyruvate [cytosol]
   Genes: SLC16A8 or SLC16A6 or SLC16A7 or SLC16A3 or SLC16A1 or SLC16A4 or SLC16A5

449. (reversible)
   2-hydroxybutyrate [extracellular] + pyruvate [cytosol] → 2-hydroxybutyrate [cytosol] + pyruvate [extracellular]
   Genes: SLC16A8 or SLC16A6 or SLC16A7 or SLC16A3 or SLC16A1 or SLC16A4 or SLC16A5

450. HMR_6009
   2-hydroxybutyrate [cytosol] + formate [extracellular] → 2-hydroxybutyrate [extracellular] + formate [cytosol]
   Genes: SLC16A8 or SLC16A6 or SLC16A7 or SLC16A3 or SLC16A1 or SLC16A4 or SLC16A5

451. (reversible)
   2-hydroxybutyrate [extracellular] + acetate [cytosol] → 2-hydroxybutyrate [cytosol] + acetate [extracellular]
   Genes: SLC16A8 or SLC16A6 or SLC16A7 or SLC16A3 or SLC16A1 or SLC16A4 or SLC16A5

452. HMR_6010
   2-hydroxybutyrate [cytosol] + propanoate [extracellular] → 2-hydroxybutyrate [extracellular] + propanoate [cytosol]
   Genes: SLC16A8 or SLC16A6 or SLC16A7 or SLC16A3 or SLC16A1 or SLC16A4 or SLC16A5

453. (reversible)
   2-hydroxybutyrate [extracellular] + formate [cytosol] → 2-hydroxybutyrate [cytosol] + formate [extracellular]
   Genes: SLC16A8 or SLC16A6 or SLC16A7 or SLC16A3 or SLC16A1 or SLC16A4 or SLC16A5

454. HMR_6011
   2-hydroxybutyrate [cytosol] + L-lactate [extracellular] → 2-hydroxybutyrate [extracellular] + L-lactate [cytosol]
   Genes: SLC16A8 or SLC16A6 or SLC16A7 or SLC16A3 or SLC16A1 or SLC16A4 or SLC16A5

455. (reversible)
   2-hydroxybutyrate [extracellular] + propanoate [cytosol] → 2-hydroxybutyrate [cytosol] + propanoate [extracellular]
   Genes: SLC16A8 or SLC16A6 or SLC16A7 or SLC16A3 or SLC16A1 or SLC16A4 or SLC16A5

456. HMR_6013
   2-hydroxybutyrate [cytosol] + retinoate [extracellular] → 2-hydroxybutyrate [extracellular] + retinoate [cytosol]
   Genes: SLC16A8 or SLC16A6 or SLC16A7 or SLC16A3 or SLC16A1 or SLC16A4 or SLC16A5

457. (reversible)
   2-hydroxybutyrate [extracellular] + L-lactate [cytosol] → 2-hydroxybutyrate [cytosol] + L-lactate [extracellular]
   Genes: SLC16A8 or SLC16A6 or SLC16A7 or SLC16A3 or SLC16A1 or SLC16A4 or SLC16A5

458. HMR_6030
   2-hydroxybutyrate [cytosol] + AKG [extracellular] → 2-hydroxybutyrate [extracellular] + AKG [cytosol]
   Genes: SLC16A8 or SLC16A6 or SLC16A7 or SLC16A3 or SLC16A1 or SLC16A4 or SLC16A5

459. (reversible)
   2-hydroxybutyrate [extracellular] + butyrate [cytosol] → 2-hydroxybutyrate [cytosol] + butyrate [extracellular]
   Genes: SLC16A8 or SLC16A6 or SLC16A7 or SLC16A3 or SLC16A1 or SLC16A4 or SLC16A5

460. (reversible)
   (R)-3-hydroxybutanoate [extracellular] + 2-hydroxybutyrate [cytosol] → (R)-3-hydroxybutanoate [cytosol] + 2-hydroxybutyrate [extracellular]
   Genes: SLC16A8 or SLC16A6 or SLC16A7 or SLC16A3 or SLC16A1 or SLC16A4 or SLC16A5

461. (reversible)
   2-hydroxybutyrate [extracellular] + retinoate [cytosol] → 2-hydroxybutyrate [cytosol] + retinoate [extracellular]
   Genes: SLC16A8 or SLC16A6 or SLC16A7 or SLC16A3 or SLC16A1 or SLC16A4 or SLC16A5

462. HMR_6020
   pyruvate [cytosol] + retinoate [extracellular] → pyruvate [extracellular] + retinoate [cytosol]
   Genes: SLC16A8 or SLC16A6 or SLC16A7 or SLC16A3 or SLC16A1 or SLC16A4 or SLC16A5

463. HMR_4928
   H+ [extracellular] + pyruvate [extracellular] → H+ [cytosol] + pyruvate [cytosol]
   Genes: SLC16A8 or SLC16A6 or SLC16A7 or SLC16A3 or SLC16A1 or SLC16A4 or SLC16A5

464. HMR_4926
   H+ [cytosol] + pyruvate [cytosol] → H+ [mitochondria] + pyruvate [mitochondria]
   Genes: MPC1 or MPC2 or MPC1L

465. HMR_5426
   acetoacetate [cytosol] + pyruvate [mitochondria] → acetoacetate [mitochondria] + pyruvate [cytosol]

466. (reversible)
   acetoacetate [mitochondria] + pyruvate [cytosol] → acetoacetate [cytosol] + pyruvate [mitochondria]

467. HMR_6002
   acetoacetate [cytosol] + formate [extracellular] → acetoacetate [extracellular] + formate [cytosol]
   Genes: SLC16A8 or SLC16A6 or SLC16A7 or SLC16A3 or SLC16A1 or SLC16A4 or SLC16A5